One subsystem of Path2Models BMID000000141730, a genome-scale metabolic model of Glaciecola nitratireducens (strain JCM 12485 / KCTC 12276 / FR1064): 5 reactions and 8 genes.
The model assigns no subsystems; reactions are grouped by the KEGG pathway of their KEGG reaction, so a group may be only a fragment of its pathway. Arrows are two-way because the pipeline did not curate directions.

1. 3-Hydroxypropionyl-CoA hydro-lyase, EC 4.2.1.116, 4.2.1.17
   H2O + acryloyl-CoA(4-) <=> 3-hydroxypropanoyl-CoA(4-)  (intracellular)
   Genes: GNIT_0569 or GNIT_1206 or GNIT_2178 or GNIT_2932

2. (R)-Pantoate:beta-alanine ligase (AMP-forming), EC 6.3.2.1
   H(+) + diphosphate(3-) + AMP + (R)-pantothenate <=> beta-alanine zwitterion + ATP + (R)-pantoate  (intracellular)
   Genes: GNIT_0518 or MetaCyc_GJU2_518_MONOMER

3. L-aspartate 1-carboxy-lyase (beta-alanine-forming), EC 4.1.1.11, 4.1.1.15
   H(+) + L-aspartate(1-) <=> CO(2) + beta-alanine zwitterion  (intracellular)
   Genes: GNIT_2987

4. 3-Oxopropanoate:NAD+ oxidoreductase (decarboxylating, CoA-acetylating), EC 1.2.1.-, 1.2.1.18, 1.2.1.27
   CoA + 3-oxopropanoate + NAD(+) <=> NADH(2-) + CO(2) + acetyl-CoA(4-)  (intracellular)
   Genes: GNIT_1999

5. 3-Oxopropanoate:NADP+ oxidoreductase (decarboxylating, CoA-acetylating), EC 1.2.1.-, 1.2.1.18
   CO(2) + acetyl-CoA(4-) + NADPH <=> CoA + 3-oxopropanoate + NADP(+)  (intracellular)
   Genes: GNIT_1999

Subsystem: beta-Alanine metabolism